Metabolic pathways - Brucella melitensis bv. 1 16M (part 4 of 8)
KEGG pathway bmel01100
Organism: Brucella melitensis bv. 1 16M (Prokaryotes > Bacteria > Alphaproteobacteria > Brucella)
Derived from the reference map by orthology, which does not show that the pathway is active here.

Cobalamin biosynthesis, aerobic, uroporphyrinogen III => precorrin 2 => cobyrinate a,c-diamide (module M00925, partly present):
Step 8: Precorrin 6Y <=> Precorrin 8X. 2 S-Adenosyl-L-methionine + Precorrin 6Y <=> 2 S-Adenosyl-L-homocysteine + Precorrin 8X + CO2 (R05149, EC 2.1.1.132). Catalysed by precorrin-6B C5,15-methyltransferase / cobalt-precorrin-6B C5,C15-methyltransferase: cbiT.
Step 9: Precorrin 8X <=> Hydrogenobyrinate (R05177, EC 5.4.99.61). Catalysed by precorrin-8X/cobalt-precorrin-8 methylmutase: DK63_713.
Step 10: Hydrogenobyrinate <=> Hydrogenobyrinate a,c diamide. Hydrogenobyrinate + 2 L-Glutamine + 2 ATP + 2 H2O <=> Hydrogenobyrinate a,c diamide + 2 Orthophosphate + 2 L-Glutamate + 2 ADP (R05224, EC 6.3.5.9). Catalysed by cobyrinic acid a,c-diamide synthase: cobB.
Step 11: Hydrogenobyrinate a,c diamide <=> Cob(II)yrinate a,c diamide. Hydrogenobyrinate a,c diamide + Cobalt ion + ATP + H2O <=> Cob(II)yrinate a,c diamide + Orthophosphate + ADP + H+ (R05227, EC 6.6.1.2). Catalysed by cobaltochelatase CobN: cobN (DK63_733); cobaltochelatase CobS: cobS (DK63_1385); cobaltochelatase CobT: cobT (DK63_1384).

Valine/isoleucine biosynthesis, pyruvate => valine / 2-oxobutanoate => isoleucine (module M00019, partly present):
Step 1: Pyruvate <=> (S)-2-Acetolactate. (S)-2-Acetolactate + CO2 <=> 2 Pyruvate (R00226, EC 2.2.1.6). Catalysed by acetolactate synthase I/II/III large subunit: DK63_2888, ilvB (DK63_808); acetolactate synthase I/III small subunit: ilvN (DK63_807).
Step 2: (S)-2-Acetolactate <=> 3-Hydroxy-3-methyl-2-oxobutanoic acid (R05071, EC 1.1.1.86). Catalysed by ketol-acid reductoisomerase: ilvC (DK63_801).
Step 3: 3-Hydroxy-3-methyl-2-oxobutanoic acid => (R)-2,3-Dihydroxy-3-methylbutanoate. (R)-2,3-Dihydroxy-3-methylbutanoate + NADP+ <=> 3-Hydroxy-3-methyl-2-oxobutanoic acid + NADPH + H+ (R04440, EC 1.1.1.86). Catalysed by ketol-acid reductoisomerase: ilvC.
  Alternative to steps 2-3: (S)-2-Acetolactate => (R)-2,3-Dihydroxy-3-methylbutanoate. (R)-2,3-Dihydroxy-3-methylbutanoate + NADP+ <=> (S)-2-Acetolactate + NADPH + H+ (R04439, EC 1.1.1.86). Catalysed by ketol-acid reductoisomerase: ilvC.
Step 4: (R)-2,3-Dihydroxy-3-methylbutanoate <=> 3-Methyl-2-oxobutanoic acid. (R)-2,3-Dihydroxy-3-methylbutanoate <=> 3-Methyl-2-oxobutanoic acid + H2O (R04441, EC 4.2.1.9). Catalysed by dihydroxy-acid dehydratase: ilvD (DK63_1641).
Step 5: 3-Methyl-2-oxobutanoic acid <=> L-Valine. Reaction R01214. No gene is listed for this step.
Step 6: New starting compound: 2-Oxobutanoate <=> (S)-2-Aceto-2-hydroxybutanoate. Pyruvate + 2-Oxobutanoate <=> (S)-2-Aceto-2-hydroxybutanoate + CO2 (R08648, EC 2.2.1.6). Catalysed by acetolactate synthase I/II/III large subunit: DK63_2888, ilvB; acetolactate synthase I/III small subunit: ilvN.
Step 7: (S)-2-Aceto-2-hydroxybutanoate <=> (R)-3-Hydroxy-3-methyl-2-oxopentanoate (R05069, EC 1.1.1.86). Catalysed by ketol-acid reductoisomerase: ilvC.
Step 8: (R)-3-Hydroxy-3-methyl-2-oxopentanoate => (R)-2,3-Dihydroxy-3-methylpentanoate. (R)-2,3-Dihydroxy-3-methylpentanoate + NADP+ <=> (R)-3-Hydroxy-3-methyl-2-oxopentanoate + NADPH + H+ (R05068, EC 1.1.1.86). Catalysed by ketol-acid reductoisomerase: ilvC.
Step 9: (R)-2,3-Dihydroxy-3-methylpentanoate <=> (S)-3-Methyl-2-oxopentanoic acid. (R)-2,3-Dihydroxy-3-methylpentanoate <=> (S)-3-Methyl-2-oxopentanoic acid + H2O (R05070, EC 4.2.1.9). Catalysed by dihydroxy-acid dehydratase: ilvD.
Step 10: (S)-3-Methyl-2-oxopentanoic acid <=> L-Isoleucine. Reaction R02199. No gene is listed for this step.

KDO2-lipid A biosynthesis, Raetz pathway, LpxL-LpxM type (module M00060, partly present):
Step 1: UDP-N-acetyl-alpha-D-glucosamine <=> UDP-3-O-(3-hydroxytetradecanoyl)-N-acetylglucosamine. (3R)-3-Hydroxytetradecanoyl-[acyl-carrier protein] + UDP-N-acetyl-alpha-D-glucosamine <=> Acyl-carrier protein + UDP-3-O-(3-hydroxytetradecanoyl)-N-acetylglucosamine (R04567, EC 2.3.1.129). Catalysed by UDP-N-acetylglucosamine acyltransferase: lpxA (DK63_587).
Step 2: UDP-3-O-(3-hydroxytetradecanoyl)-N-acetylglucosamine <=> UDP-3-O-(3-hydroxytetradecanoyl)-D-glucosamine. UDP-3-O-(3-hydroxytetradecanoyl)-N-acetylglucosamine + H2O <=> UDP-3-O-(3-hydroxytetradecanoyl)-D-glucosamine + Acetate (R04587, EC 3.5.1.108). Catalysed by UDP-3-O-[3-hydroxymyristoyl] N-acetylglucosamine deacetylase: lpxC (DK63_840).
Step 3: UDP-3-O-(3-hydroxytetradecanoyl)-D-glucosamine <=> UDP-2,3-bis(3-hydroxytetradecanoyl)glucosamine. UDP-3-O-(3-hydroxytetradecanoyl)-D-glucosamine + (3R)-3-Hydroxytetradecanoyl-[acyl-carrier protein] <=> UDP-2,3-bis(3-hydroxytetradecanoyl)glucosamine + Acyl-carrier protein (R04550, EC 2.3.1.191). Catalysed by UDP-3-O-[3-hydroxymyristoyl] glucosamine N-acyltransferase: lpxD (DK63_589).
Step 4: UDP-2,3-bis(3-hydroxytetradecanoyl)glucosamine <=> Lipid X. UDP-2,3-bis(3-hydroxytetradecanoyl)glucosamine + H2O <=> UMP + Lipid X (R04549, EC 3.6.1.54). Catalysed by UDP-2,3-diacylglucosamine hydrolase: DK63_586.
Step 5: UDP-2,3-bis(3-hydroxytetradecanoyl)glucosamine + Lipid X <=> Lipid A disaccharide. UDP-2,3-bis(3-hydroxytetradecanoyl)glucosamine + Lipid X <=> UDP + Lipid A disaccharide (R04606, EC 2.4.1.182). Catalysed by lipid-A-disaccharide synthase: lpxB (DK63_585).
Step 6: Lipid A disaccharide <=> 2,3,2'3'-Tetrakis(3-hydroxytetradecanoyl)-D-glucosaminyl-1,6-beta-D-glucosamine 1,4'-bisphosphate. ATP + Lipid A disaccharide <=> ADP + 2,3,2'3'-Tetrakis(3-hydroxytetradecanoyl)-D-glucosaminyl-1,6-beta-D-glucosamine 1,4'-bisphosphate (R04657, EC 2.7.1.130). Catalysed by tetraacyldisaccharide 4'-kinase: lpxK (DK63_2228).
Step 7: 2,3,2'3'-Tetrakis(3-hydroxytetradecanoyl)-D-glucosaminyl-1,6-beta-D-glucosamine 1,4'-bisphosphate <=> 3-Deoxy-D-manno-octulosonyl-lipid IV(A). 2,3,2'3'-Tetrakis(3-hydroxytetradecanoyl)-D-glucosaminyl-1,6-beta-D-glucosamine 1,4'-bisphosphate + CMP-3-deoxy-D-manno-octulosonate <=> 3-Deoxy-D-manno-octulosonyl-lipid IV(A) + CMP (R04658, EC 2.4.99.12). Catalysed by 3-deoxy-D-manno-octulosonic-acid transferase: DK63_2227.
Step 8: 3-Deoxy-D-manno-octulosonyl-lipid IV(A) <=> KDO2-lipid IVA. 3-Deoxy-D-manno-octulosonyl-lipid IV(A) + CMP-3-deoxy-D-manno-octulosonate <=> KDO2-lipid IVA + CMP (R05074, EC 2.4.99.13). Catalysed by 3-deoxy-D-manno-octulosonic-acid transferase: DK63_2227.
Step 9: KDO2-lipid IVA <=> Lauroyl-KDO2-lipid IV(A). Dodecanoyl-[acyl-carrier protein] + KDO2-lipid IVA <=> Lauroyl-KDO2-lipid IV(A) + Acyl-carrier protein (R05146, EC 2.3.1.241). Catalysed by Kdo2-lipid IVA lauroyltransferase/acyltransferase: DK63_299.
Step 10: Lauroyl-KDO2-lipid IV(A) <=> KDO2-lipid A. Reaction R05075. No gene is listed for this step.

Cobalamin biosynthesis, cobyrinate a,c-diamide => cobalamin (module M00122, partly present):
Step 1: Cob(II)yrinate a,c diamide <=> Adenosyl cobyrinate a,c diamide. 2 ATP + 2 Cob(II)yrinate a,c diamide + [Reduced NADPH---hemoprotein reductase] <=> 2 Triphosphate + 2 Adenosyl cobyrinate a,c diamide + [Oxidized NADPH---hemoprotein reductase] (R12184, EC 2.5.1.17). Catalysed by cob(I)alamin adenosyltransferase: DK63_1340; cob(I)alamin adenosyltransferase: cobO (DK63_732).
Step 2: Adenosyl cobyrinate a,c diamide <=> Adenosyl cobyrinate hexaamide. Adenosyl cobyrinate a,c diamide + 4 L-Glutamine + 4 ATP + 4 H2O <=> Adenosyl cobyrinate hexaamide + 4 L-Glutamate + 4 Orthophosphate + 4 ADP (R05225, EC 6.3.5.10). Catalysed by adenosylcobyric acid synthase: cobQ (DK63_738).
Step 3: Adenosyl cobyrinate hexaamide <=> Adenosyl cobinamide. ATP + Adenosyl cobyrinate hexaamide + (R)-1-Aminopropan-2-ol <=> ADP + Orthophosphate + Adenosyl cobinamide (R07302, EC 6.3.1.10). Catalysed by cobalamin biosynthesis protein CobC: DK63_721; adenosylcobinamide-phosphate synthase: cobD (DK63_719).
Step 4: Adenosyl cobinamide <=> Adenosyl cobinamide phosphate. Adenosyl cobinamide + ATP <=> Adenosyl cobinamide phosphate + ADP (R05221, EC 2.7.1.156). Catalysed by adenosylcobinamide kinase / adenosylcobinamide-phosphate guanylyltransferase: cobP (DK63_735). Alternatively: Adenosyl cobinamide + GTP <=> Adenosyl cobinamide phosphate + GDP (R06558, EC 2.7.1.156). Catalysed by adenosylcobinamide kinase / adenosylcobinamide-phosphate guanylyltransferase: cobP.
  Alternative to steps 3-4: Adenosyl cobyrinate hexaamide <=> Adenosyl cobinamide phosphate. Adenosyl cobyrinate hexaamide + D-1-Aminopropan-2-ol O-phosphate + ATP <=> Adenosyl cobinamide phosphate + ADP + Orthophosphate (R06529, EC 6.3.1.10). Catalysed by cobalamin biosynthesis protein CobC: DK63_721; adenosylcobinamide-phosphate synthase: cobD.
Step 5: Adenosyl cobinamide phosphate <=> Adenosine-GDP-cobinamide. Adenosyl cobinamide phosphate + GTP <=> Adenosine-GDP-cobinamide + Diphosphate (R05222, EC 2.7.7.62). Catalysed by adenosylcobinamide kinase / adenosylcobinamide-phosphate guanylyltransferase: cobP.
Step 6: New starting compound: Dimethylbenzimidazole <=> N1-(5-Phospho-alpha-D-ribosyl)-5,6-dimethylbenzimidazole. Nicotinate D-ribonucleotide + Dimethylbenzimidazole <=> Nicotinate + N1-(5-Phospho-alpha-D-ribosyl)-5,6-dimethylbenzimidazole + H+ (R04148, EC 2.4.2.21). Catalysed by nicotinate-nucleotide--dimethylbenzimidazole phosphoribosyltransferase: cobT (DK63_314).
Step 7: N1-(5-Phospho-alpha-D-ribosyl)-5,6-dimethylbenzimidazole <=> alpha-Ribazole. Reaction R04594. No gene is listed for this step.
Step 8: Adenosine-GDP-cobinamide + alpha-Ribazole <=> Cobamide coenzyme. Cobamide coenzyme + GMP <=> Adenosine-GDP-cobinamide + alpha-Ribazole (R05223, EC 2.7.8.26). Catalysed by adenosylcobinamide-GDP ribazoletransferase: cobS (DK63_313).

Riboflavin biosynthesis, plants and bacteria, GTP => riboflavin/FMN/FAD (module M00125, partly present):
Step 1: GTP <=> 2,5-Diamino-6-(5-phospho-D-ribosylamino)pyrimidin-4(3H)-one. GTP + 4 H2O <=> Formate + 2,5-Diamino-6-(5-phospho-D-ribosylamino)pyrimidin-4(3H)-one + 2 Orthophosphate (R00425, EC 3.5.4.25). Catalysed by 3,4-dihydroxy 2-butanone 4-phosphate synthase / GTP cyclohydrolase II: ribB (DK63_1985).
Step 2: 2,5-Diamino-6-(5-phospho-D-ribosylamino)pyrimidin-4(3H)-one <=> 5-Amino-6-(5'-phosphoribosylamino)uracil. 2,5-Diamino-6-(5-phospho-D-ribosylamino)pyrimidin-4(3H)-one + H2O <=> 5-Amino-6-(5'-phosphoribosylamino)uracil + Ammonia (R03459, EC 3.5.4.26). Catalysed by diaminohydroxyphosphoribosylaminopyrimidine deaminase / 5-amino-6-(5-phosphoribosylamino)uracil reductase: ribD (DK63_220).
Step 3: 5-Amino-6-(5'-phosphoribosylamino)uracil <=> 5-Amino-6-(5'-phospho-D-ribitylamino)uracil. 5-Amino-6-(5'-phospho-D-ribitylamino)uracil + NADP+ <=> 5-Amino-6-(5'-phosphoribosylamino)uracil + NADPH + H+ (R03458, EC 1.1.1.193). Catalysed by diaminohydroxyphosphoribosylaminopyrimidine deaminase / 5-amino-6-(5-phosphoribosylamino)uracil reductase: ribD.
Step 4: 5-Amino-6-(5'-phospho-D-ribitylamino)uracil <=> 5-Amino-6-(1-D-ribitylamino)uracil. Reaction R07280. No gene is listed for this step.
Step 5: New starting compound: D-Ribulose 5-phosphate <=> L-3,4-Dihydroxybutan-2-one 4-phosphate. D-Ribulose 5-phosphate <=> L-3,4-Dihydroxybutan-2-one 4-phosphate + Formate (R07281, EC 4.1.99.12). Catalysed by 3,4-dihydroxy 2-butanone 4-phosphate synthase / GTP cyclohydrolase II: ribB.
Step 6: 5-Amino-6-(1-D-ribitylamino)uracil + L-3,4-Dihydroxybutan-2-one 4-phosphate <=> 6,7-Dimethyl-8-(D-ribityl)lumazine. 5-Amino-6-(1-D-ribitylamino)uracil + L-3,4-Dihydroxybutan-2-one 4-phosphate <=> 6,7-Dimethyl-8-(D-ribityl)lumazine + 2 H2O + Orthophosphate (R04457, EC 2.5.1.78). Catalysed by 6,7-dimethyl-8-ribityllumazine synthase: ribH (DK63_222), ribH2 (DK63_2656).
Step 7: 6,7-Dimethyl-8-(D-ribityl)lumazine <=> Riboflavin. 2 6,7-Dimethyl-8-(D-ribityl)lumazine <=> Riboflavin + 5-Amino-6-(1-D-ribitylamino)uracil (R00066, EC 2.5.1.9). Catalysed by riboflavin synthase: ribE (DK63_221).
Step 8: Riboflavin <=> FMN. ATP + Riboflavin <=> ADP + FMN (R00549, EC 2.7.1.26). Catalysed by riboflavin kinase / FMN adenylyltransferase: ribF (DK63_2212).
Step 9: FMN <=> FAD. ATP + FMN <=> Diphosphate + FAD (R00161, EC 2.7.7.2). Catalysed by riboflavin kinase / FMN adenylyltransferase: ribF.

Leucine degradation, leucine => acetoacetate + acetyl-CoA (module M00036, partly present):
Step 1: L-Leucine <=> 4-Methyl-2-oxopentanoate. Reaction R01090. No gene is listed for this step.
Step 2: 4-Methyl-2-oxopentanoate + Enzyme N6-(lipoyl)lysine => [Dihydrolipoyllysine-residue (2-methylpropanoyl)transferase] S-(3-methylbutanoyl)dihydrolipoyllysine. 4-Methyl-2-oxopentanoate + Thiamin diphosphate <=> 3-Methyl-1-hydroxybutyl-ThPP + CO2 (R07601, EC 1.2.4.4). Catalysed by 2-oxoisovalerate dehydrogenase E1 component subunit alpha: bkdA1 (DK63_2497); 2-oxoisovalerate dehydrogenase E1 component subunit beta: bkdA2 (DK63_2498); 2-oxoisovalerate dehydrogenase E1 component: DK63_3048, DK63_3185. Then: 3-Methyl-1-hydroxybutyl-ThPP + Enzyme N6-(lipoyl)lysine <=> [Dihydrolipoyllysine-residue (2-methylpropanoyl)transferase] S-(3-methylbutanoyl)dihydrolipoyllysine + Thiamin diphosphate (R07602, EC 1.2.4.4). Catalysed by 2-oxoisovalerate dehydrogenase E1 component subunit alpha: bkdA1; 2-oxoisovalerate dehydrogenase E1 component subunit beta: bkdA2; 2-oxoisovalerate dehydrogenase E1 component: DK63_3048, DK63_3185.
Step 3: [Dihydrolipoyllysine-residue (2-methylpropanoyl)transferase] S-(3-methylbutanoyl)dihydrolipoyllysine <=> 3-Methylbutanoyl-CoA + Enzyme N6-(dihydrolipoyl)lysine. 3-Methylbutanoyl-CoA + Enzyme N6-(dihydrolipoyl)lysine <=> CoA + [Dihydrolipoyllysine-residue (2-methylpropanoyl)transferase] S-(3-methylbutanoyl)dihydrolipoyllysine (R04097, EC 2.3.1.168). Catalysed by 2-oxoisovalerate dehydrogenase E2 component (dihydrolipoyl transacylase): bkdB (DK63_2499).
Step 4: Enzyme N6-(dihydrolipoyl)lysine <=> Enzyme N6-(lipoyl)lysine. Reaction R07618 (lpdA, lpdV), as in step 6 of module M00009.
Step 5: From the product of step 3: 3-Methylbutanoyl-CoA <=> 3-Methylcrotonyl-CoA. 3-Methylbutanoyl-CoA + FAD <=> 3-Methylcrotonyl-CoA + FADH2 (R04095, EC 1.3.8.4, 1.3.8.7). Catalysed by acyl-CoA dehydrogenase: DK63_2750; isovaleryl-CoA dehydrogenase: DK63_1565.
Step 6: 3-Methylcrotonyl-CoA <=> 3-Methylglutaconyl-CoA. ATP + 3-Methylcrotonyl-CoA + HCO3- <=> ADP + Orthophosphate + 3-Methylglutaconyl-CoA (R04138, EC 6.4.1.4). Catalysed by 3-methylcrotonyl-CoA carboxylase alpha subunit: DK63_1563; 3-methylcrotonyl-CoA carboxylase beta subunit: DK63_1564.
Step 7: 3-Methylglutaconyl-CoA <=> (S)-3-Hydroxy-3-methylglutaryl-CoA. (S)-3-Hydroxy-3-methylglutaryl-CoA <=> 3-Methylglutaconyl-CoA + H2O (R02085, EC 4.2.1.18). Catalysed by methylglutaconyl-CoA hydratase: DK63_1560.
Step 8: (S)-3-Hydroxy-3-methylglutaryl-CoA <=> Acetoacetate. (S)-3-Hydroxy-3-methylglutaryl-CoA <=> Acetyl-CoA + Acetoacetate (R01360, EC 4.1.3.4). Catalysed by hydroxymethylglutaryl-CoA lyase: DK63_1562.

Methionine biosynthesis, aspartate => homoserine => methionine (module M00017, partly present):
Step 1: L-Aspartate <=> 4-Phospho-L-aspartate. Reaction R00480 (DK63_1247), as in step 1 of module M00016.
Step 2: 4-Phospho-L-aspartate <=> L-Aspartate 4-semialdehyde. Reaction R02291 (asd), as in step 2 of module M00016.
Step 3: L-Aspartate 4-semialdehyde <=> L-Homoserine. Reaction R01773 (DK63_701), as in step 3 of module M00018. Alternatively: Reaction R01775 (DK63_701), as in step 3 of module M00018.
Step 4: L-Homoserine <=> O-Succinyl-L-homoserine. Succinyl-CoA + L-Homoserine <=> CoA + O-Succinyl-L-homoserine (R01777, EC 2.3.1.46). Catalysed by homoserine O-succinyltransferase/O-acetyltransferase: metA (DK63_2466).
Step 5: O-Succinyl-L-homoserine <=> L-Cystathionine. Reaction R03260. No gene is listed for this step.
Step 6: From the product of step 3: L-Homoserine <=> O-Phospho-L-homoserine. Reaction R01771 (thrB), as in step 4 of module M00018.
Step 7: O-Phospho-L-homoserine <=> L-Cystathionine. Reaction R13363. No gene is listed for this step.
Step 8: L-Cystathionine <=> L-Homocysteine. L-Cystathionine + H2O <=> L-Homocysteine + Ammonia + Pyruvate (R01286, EC 4.4.1.13). Catalysed by cysteine-S-conjugate beta-lyase: metC (DK63_196).
Step 9: L-Homocysteine <=> L-Methionine. 5-Methyltetrahydrofolate + L-Homocysteine <=> Tetrahydrofolate + L-Methionine (R00946, EC 2.1.1.13). Catalysed by 5-methyltetrahydrofolate--homocysteine methyltransferase: metH (DK63_1726).

Pimeloyl-ACP biosynthesis, BioC-BioH pathway, malonyl-ACP => pimeloyl-ACP (module M00572, partly present):
Step 1: Malonyl-[acyl-carrier protein] <=> Malonyl-[acp] methyl ester. Reaction R09543. No gene is listed for this step.
Step 2: Malonyl-[acp] methyl ester <=> 3-Ketoglutaryl-[acp] methyl ester. Malonyl-[acp] methyl ester + Malonyl-[acyl-carrier protein] <=> 3-Ketoglutaryl-[acp] methyl ester + CO2 + Acyl-carrier protein (R10115, EC 2.3.1.179, 2.3.1.41). Catalysed by 3-oxoacyl-[acyl-carrier-protein] synthase I: DK63_1533; 3-oxoacyl-[acyl-carrier-protein] synthase II: fabF, DK63_301, DK63_302.
Step 3: 3-Ketoglutaryl-[acp] methyl ester <=> 3-Hydroxyglutaryl-[acp] methyl ester. 3-Ketoglutaryl-[acp] methyl ester + NADPH + H+ <=> 3-Hydroxyglutaryl-[acp] methyl ester + NADP+ (R10116, EC 1.1.1.100). Catalysed by 3-oxoacyl-[acyl-carrier protein] reductase: fabG, DK63_2376, DK63_2729, DK63_2959, DK63_3183.
Step 4: 3-Hydroxyglutaryl-[acp] methyl ester <=> Enoylglutaryl-[acp] methyl ester. 3-Hydroxyglutaryl-[acp] methyl ester <=> Enoylglutaryl-[acp] methyl ester + H2O (R10117, EC 4.2.1.59). Catalysed by 3-hydroxyacyl-[acyl-carrier-protein] dehydratase: fabZ.
Step 5: Enoylglutaryl-[acp] methyl ester <=> Glutaryl-[acp] methyl ester. Enoylglutaryl-[acp] methyl ester + NADPH + H+ <=> Glutaryl-[acp] methyl ester + NADP+ (R10118, EC 1.3.1.10). Catalysed by enoyl-[acyl-carrier protein] reductase I: DK63_1532, DK63_1977.
Step 6: Glutaryl-[acp] methyl ester <=> 3-Ketopimeloyl-[acp] methyl ester. Glutaryl-[acp] methyl ester + Malonyl-[acyl-carrier protein] <=> 3-Ketopimeloyl-[acp] methyl ester + CO2 + Acyl-carrier protein (R10119, EC 2.3.1.179, 2.3.1.41). Catalysed by 3-oxoacyl-[acyl-carrier-protein] synthase I: DK63_1533; 3-oxoacyl-[acyl-carrier-protein] synthase II: fabF, DK63_301, DK63_302.
Step 7: 3-Ketopimeloyl-[acp] methyl ester <=> 3-Hydroxypimeloyl-[acp] methyl ester. 3-Ketopimeloyl-[acp] methyl ester + NADPH + H+ <=> 3-Hydroxypimeloyl-[acp] methyl ester + NADP+ (R10120, EC 1.1.1.100). Catalysed by 3-oxoacyl-[acyl-carrier protein] reductase: fabG, DK63_2376, DK63_2729, DK63_2959, DK63_3183.
Step 8: 3-Hydroxypimeloyl-[acp] methyl ester <=> Enoylpimeloyl-[acp] methyl ester. 3-Hydroxypimeloyl-[acp] methyl ester <=> Enoylpimeloyl-[acp] methyl ester + H2O (R10121, EC 4.2.1.59). Catalysed by 3-hydroxyacyl-[acyl-carrier-protein] dehydratase: fabZ.
Step 9: Enoylpimeloyl-[acp] methyl ester <=> Pimeloyl-[acyl-carrier protein] methyl ester. Enoylpimeloyl-[acp] methyl ester + NADPH + H+ <=> Pimeloyl-[acyl-carrier protein] methyl ester + NADP+ (R10122, EC 1.3.1.10). Catalysed by enoyl-[acyl-carrier protein] reductase I: DK63_1532, DK63_1977.
Step 10: Pimeloyl-[acyl-carrier protein] methyl ester <=> Pimeloyl-[acyl-carrier protein]. Reaction R09725. No gene is listed for this step.

C5 isoprenoid biosynthesis, non-mevalonate pathway (module M00096, partly present):
Step 1: D-Glyceraldehyde 3-phosphate + Pyruvate <=> 1-Deoxy-D-xylulose 5-phosphate. Pyruvate + D-Glyceraldehyde 3-phosphate <=> 1-Deoxy-D-xylulose 5-phosphate + CO2 (R05636, EC 2.2.1.7). Catalysed by 1-deoxy-D-xylulose-5-phosphate synthase: dxs (DK63_1992).
Step 2: 1-Deoxy-D-xylulose 5-phosphate <=> 2-C-Methyl-D-erythritol 4-phosphate. Reaction R05688. No gene is listed for this step.
Step 3: 2-C-Methyl-D-erythritol 4-phosphate <=> 4-(Cytidine 5'-diphospho)-2-C-methyl-D-erythritol. 2-C-Methyl-D-erythritol 4-phosphate + CTP <=> 4-(Cytidine 5'-diphospho)-2-C-methyl-D-erythritol + Diphosphate (R05633, EC 2.7.7.60). Catalysed by 2-C-methyl-D-erythritol 4-phosphate cytidylyltransferase / 2-C-methyl-D-erythritol 2,4-cyclodiphosphate synthase: ispD (DK63_558).
Step 4: 4-(Cytidine 5'-diphospho)-2-C-methyl-D-erythritol <=> 2-Phospho-4-(cytidine 5'-diphospho)-2-C-methyl-D-erythritol. 4-(Cytidine 5'-diphospho)-2-C-methyl-D-erythritol + ATP <=> 2-Phospho-4-(cytidine 5'-diphospho)-2-C-methyl-D-erythritol + ADP (R05634, EC 2.7.1.148). Catalysed by 4-diphosphocytidyl-2-C-methyl-D-erythritol kinase: ispE (DK63_1955).
Step 5: 2-Phospho-4-(cytidine 5'-diphospho)-2-C-methyl-D-erythritol <=> 2-C-Methyl-D-erythritol 2,4-cyclodiphosphate. 2-Phospho-4-(cytidine 5'-diphospho)-2-C-methyl-D-erythritol <=> 2-C-Methyl-D-erythritol 2,4-cyclodiphosphate + CMP (R05637, EC 4.6.1.12). Catalysed by 2-C-methyl-D-erythritol 4-phosphate cytidylyltransferase / 2-C-methyl-D-erythritol 2,4-cyclodiphosphate synthase: ispD.
Step 6: 2-C-Methyl-D-erythritol 2,4-cyclodiphosphate <=> 1-Hydroxy-2-methyl-2-butenyl 4-diphosphate. 2-C-Methyl-D-erythritol 2,4-cyclodiphosphate + 2 Reduced ferredoxin <=> 1-Hydroxy-2-methyl-2-butenyl 4-diphosphate + H2O + 2 Oxidized ferredoxin (R08689, EC 1.17.7.1). Catalysed by (E)-4-hydroxy-3-methylbut-2-enyl-diphosphate synthase: ispG (DK63_1163). Alternatively: 1-Hydroxy-2-methyl-2-butenyl 4-diphosphate + H2O + Oxidized flavodoxin <=> 2-C-Methyl-D-erythritol 2,4-cyclodiphosphate + Reduced flavodoxin (R10859, EC 1.17.7.3). Catalysed by (E)-4-hydroxy-3-methylbut-2-enyl-diphosphate synthase: ispG.
Step 7: 1-Hydroxy-2-methyl-2-butenyl 4-diphosphate <=> Isopentenyl diphosphate. 1-Hydroxy-2-methyl-2-butenyl 4-diphosphate + 2 Reduced ferredoxin + 2 H+ <=> Isopentenyl diphosphate + 2 Oxidized ferredoxin + H2O (R05884, EC 1.17.7.4). Catalysed by 4-hydroxy-3-methylbut-2-en-1-yl diphosphate reductase: ispH (DK63_2028).
Step 8: Isopentenyl diphosphate <=> Dimethylallyl diphosphate. Reaction R01123. No gene is listed for this step.

Ubiquinone biosynthesis, O2-independent, prokaryotes, chorismate (+ polyprenyl-PP) => ubiquinol (module M00989, partly present):
Step 1: Chorismate <=> 4-Hydroxybenzoate. Reaction R01302. No gene is listed for this step.
Step 2: 4-Hydroxybenzoate + all-trans-Polyprenyl diphosphate <=> 4-Hydroxy-3-polyprenylbenzoate. all-trans-Polyprenyl diphosphate + 4-Hydroxybenzoate <=> 4-Hydroxy-3-polyprenylbenzoate + Diphosphate (R05000, EC 2.5.1.39). Catalysed by 4-hydroxybenzoate polyprenyltransferase: ubiA (DK63_1973).
Step 3: 4-Hydroxy-3-polyprenylbenzoate <=> 2-Polyprenylphenol. 2-Polyprenylphenol + CO2 <=> 4-Hydroxy-3-polyprenylbenzoate (R04985, EC 4.1.1.98). Catalysed by 4-hydroxy-3-polyprenylbenzoate decarboxylase: ubiD (DK63_2299); flavin prenyltransferase: DK63_2300.
Step 4: 2-Polyprenylphenol <=> 2-Polyprenyl-6-hydroxyphenol. 2-Polyprenylphenol + Prephenate + Acceptor <=> 2-Polyprenyl-6-hydroxyphenol + Phenylpyruvate + CO2 + Reduced acceptor (R13439, EC 1.97.1.15). Catalysed by 2-(all-trans-polyprenyl)phenol 6-hydroxylase (prephenate) UbiU: DK63_2297; 2-(all-trans-polyprenyl)phenol 6-hydroxylase (prephenate) UbiV: DK63_2296.
Step 5: 2-Polyprenyl-6-hydroxyphenol <=> 2-Polyprenyl-6-methoxyphenol. 2-Polyprenyl-6-hydroxyphenol + S-Adenosyl-L-methionine <=> 2-Polyprenyl-6-methoxyphenol + S-Adenosyl-L-homocysteine (R08769, EC 2.1.1.222). Catalysed by 2-polyprenyl-6-hydroxyphenyl methylase / 3-demethylubiquinone-9 3-methyltransferase: ubiG (DK63_1248).
Step 6: 2-Polyprenyl-6-methoxyphenol <=> 2-Methoxy-6-all-trans-polyprenyl-1,4-benzoquinol. 2-Polyprenyl-6-methoxyphenol + Prephenate + Acceptor <=> 2-Methoxy-6-all-trans-polyprenyl-1,4-benzoquinol + Phenylpyruvate + CO2 + Reduced acceptor (R13440, EC 1.97.1.15). Catalysed by 2-(all-trans-polyprenyl)phenol 6-hydroxylase (prephenate) UbiU: DK63_2297; 2-(all-trans-polyprenyl)phenol 6-hydroxylase (prephenate) UbiV: DK63_2296.
Step 7: 2-Methoxy-6-all-trans-polyprenyl-1,4-benzoquinol <=> 5-Methoxy-2-methyl-3-(all-trans-polyprenyl)benzene-1,4-diol. S-Adenosyl-L-methionine + 2-Methoxy-6-all-trans-polyprenyl-1,4-benzoquinol <=> S-Adenosyl-L-homocysteine + 5-Methoxy-2-methyl-3-(all-trans-polyprenyl)benzene-1,4-diol (R09737, EC 2.1.1.201). Catalysed by demethylmenaquinone methyltransferase / 2-methoxy-6-polyprenyl-1,4-benzoquinol methylase: DK63_3008.
Step 8: 5-Methoxy-2-methyl-3-(all-trans-polyprenyl)benzene-1,4-diol <=> 3-Demethylubiquinol. 5-Methoxy-2-methyl-3-(all-trans-polyprenyl)benzene-1,4-diol + Prephenate + Acceptor <=> 3-Demethylubiquinol + Phenylpyruvate + CO2 + Reduced acceptor (R13441, EC 1.97.1.15). Catalysed by 2-(all-trans-polyprenyl)phenol 6-hydroxylase (prephenate) UbiU: DK63_2297; 2-(all-trans-polyprenyl)phenol 6-hydroxylase (prephenate) UbiV: DK63_2296.
Step 9: 3-Demethylubiquinol <=> Ubiquinol. S-Adenosyl-L-methionine + 3-Demethylubiquinol <=> S-Adenosyl-L-homocysteine + Ubiquinol (R12657, EC 2.1.1.64). Catalysed by 2-polyprenyl-6-hydroxyphenyl methylase / 3-demethylubiquinone-9 3-methyltransferase: ubiG.

De novo pyrimidine biosynthesis, glutamine (+ PRPP) => UMP (module M00051, partly present):
Step 1: L-Glutamine <=> Carbamoyl phosphate. 2 ATP + L-Glutamine + HCO3- + H2O <=> 2 ADP + Orthophosphate + L-Glutamate + Carbamoyl phosphate (R00575, EC 6.3.5.5). Catalysed by carbamoyl-phosphate synthase large subunit: carB (DK63_902); carbamoyl-phosphate synthase small subunit: carA (DK63_898).
Step 2: Carbamoyl phosphate <=> N-Carbamoyl-L-aspartate. Carbamoyl phosphate + L-Aspartate <=> Orthophosphate + N-Carbamoyl-L-aspartate (R01397, EC 2.1.3.2). Catalysed by aspartate carbamoyltransferase catalytic subunit: pyrB (DK63_2573).
Step 3: N-Carbamoyl-L-aspartate <=> (S)-Dihydroorotate. (S)-Dihydroorotate + H2O <=> N-Carbamoyl-L-aspartate (R01993, EC 3.5.2.3). Catalysed by dihydroorotase: pyrC (DK63_124), pyrC (DK63_2574).
Step 4: (S)-Dihydroorotate <=> Orotate. (S)-Dihydroorotate + Quinone <=> Orotate + Hydroquinone (R01868, EC 1.3.5.2). Catalysed by dihydroorotate dehydrogenase: pyrD (DK63_1880).
Step 5: Orotate + 5-Phospho-alpha-D-ribose 1-diphosphate <=> Orotidine 5'-phosphate. Orotidine 5'-phosphate + Diphosphate <=> Orotate + 5-Phospho-alpha-D-ribose 1-diphosphate (R01870, EC 2.4.2.10). Catalysed by orotate phosphoribosyltransferase: pyrE (DK63_110).
Step 6: Orotidine 5'-phosphate <=> UMP. Orotidine 5'-phosphate <=> UMP + CO2 (R00965, EC 4.1.1.23). Catalysed by orotidine-5'-phosphate decarboxylase: pyrF (DK63_1492).

Pyridoxal phosphate biosynthesis, erythrose-4P => pyridoxal-P (module M00124, partly present):
Step 1: D-Erythrose 4-phosphate <=> 4-Phospho-D-erythronate. Reaction R01825. No gene is listed for this step.
Step 2: 4-Phospho-D-erythronate <=> 2-Oxo-3-hydroxy-4-phosphobutanoate. Reaction R04210. No gene is listed for this step.
Step 3: 2-Oxo-3-hydroxy-4-phosphobutanoate <=> O-Phospho-4-hydroxy-L-threonine. O-Phospho-4-hydroxy-L-threonine + 2-Oxoglutarate <=> 2-Oxo-3-hydroxy-4-phosphobutanoate + L-Glutamate (R05085, EC 2.6.1.52). Catalysed by phosphoserine aminotransferase: DK63_1086.
Step 4: O-Phospho-4-hydroxy-L-threonine <=> 2-Amino-3-oxo-4-phosphonooxybutyrate. O-Phospho-4-hydroxy-L-threonine + NAD+ <=> 2-Amino-3-oxo-4-phosphonooxybutyrate + NADH + H+ (R05681, EC 1.1.1.262). Catalysed by 4-hydroxythreonine-4-phosphate dehydrogenase: pdxA (DK63_139).
Step 5: 2-Amino-3-oxo-4-phosphonooxybutyrate <=> 3-Amino-2-oxopropyl phosphate. 2-Amino-3-oxo-4-phosphonooxybutyrate <=> 3-Amino-2-oxopropyl phosphate + CO2 (R07406, EC 1.1.1.262). Catalysed by 4-hydroxythreonine-4-phosphate dehydrogenase: pdxA.
Step 6: 3-Amino-2-oxopropyl phosphate <=> Pyridoxine phosphate. 3-Amino-2-oxopropyl phosphate + 1-Deoxy-D-xylulose 5-phosphate <=> Pyridoxine phosphate + Orthophosphate + 2 H2O (R05838, EC 2.6.99.2). Catalysed by pyridoxine 5-phosphate synthase: pdxJ (DK63_804).
Step 7: Pyridoxine phosphate <=> Pyridoxal phosphate. Pyridoxine phosphate + Oxygen <=> Hydrogen peroxide + Pyridoxal phosphate (R00278, EC 1.4.3.5). Catalysed by pyridoxamine 5'-phosphate oxidase: pdxH (DK63_1974).

Betaine degradation, bacteria, betaine => pyruvate (module M00975, partly present):
Step 1: Betaine <=> N,N-Dimethylglycine. Betaine + NADH + H+ + Oxygen <=> N,N-Dimethylglycine + NAD+ + Formaldehyde + H2O (R13016, EC 1.14.13.251). Catalysed by glycine betaine monooxygenase A: DK63_876; glycine betaine monooxygenase B: DK63_877.
Step 2: N,N-Dimethylglycine <=> Sarcosine. Reaction R01564 or R01565 or R13028. No gene is listed for this step.
Step 3: Sarcosine <=> Glycine. Sarcosine + H2O + Oxygen <=> Glycine + Formaldehyde + Hydrogen peroxide (R00610, EC 1.5.3.1). Catalysed by sarcosine oxidase, subunit alpha: DK63_1766; sarcosine oxidase, subunit beta: DK63_1764; sarcosine oxidase, subunit delta: soxD (DK63_1765); sarcosine oxidase, subunit gamma: DK63_1768. Alternatively: Sarcosine + Tetrahydrofolate + Oxygen <=> Glycine + 5,10-Methylenetetrahydrofolate + Hydrogen peroxide (R12967, EC 1.5.3.24). Catalysed by sarcosine oxidase, subunit alpha: DK63_1766; sarcosine oxidase, subunit beta: DK63_1764; sarcosine oxidase, subunit delta: soxD; sarcosine oxidase, subunit gamma: DK63_1768.
